Riboflavin metabolism in Homo sapiens
Subsystem of Generic genome-scale metabolic model of Homo sapiens (QuantitativeBiology/ai-hackathon-humangem), a genome-scale metabolic model of Homo sapiens. It holds 7 reactions and 9 genes.

1. FAD nucleotidohydrolase, EC 3.6.1.9, 3.6.1.18
   FAD + H2O => AMP + FMN + 2 H+  (cytosol)
   Genes: ENPP3 or ENPP1
   Evidence: PMID 11579996, 11946484, 1315502, 5636362, 8881717, 9211338
   Rhea 13890, 13889; KEGG R00160; MetaNetX MNXR198816

2. riboflavin-5-phosphate phosphohydrolase, EC 3.1.3.2
   FMN + H2O => Pi + riboflavin  (cytosol)
   Genes: ACP3 or ACP4 or ACP7
   Evidence: PMID 12623014, 14630025
   Rhea 35588, 35587; KEGG R00548; MetaNetX MNXR198812

3. ATP:riboflavin 5'-phosphotransferase, EC 2.7.1.26
   ATP + riboflavin => ADP + FMN + H+  (cytosol)
   Genes: RFK
   Evidence: PMID 12623014, 14630025
   Rhea 14358, 14357; KEGG R00549; MetaNetX MNXR198808

4. ATP:FMN adenylyltransferase, EC 2.7.7.2
   ATP + FMN + H+ => FAD + PPi  (cytosol)
   Genes: FLAD1 or LENEP
   Evidence: PMID 16643857, 2157358, 6298797
   Rhea 17238, 17237; KEGG R00161; MetaNetX MNXR198814

5. FADH2:NAD+ oxidoreductase, EC 1.5.1.38
   FAD + H+ + NADH => FADH2 + NAD+  (cytosol)
   Evidence: PMID 10620517
   Rhea 30147; KEGG R09748; MetaNetX MNXR192650

6. FADH2:NADP+ oxidoreductase, EC 1.5.1.30
   FAD + H+ + NADPH => FADH2 + NADP+  (cytosol)
   Genes: BLVRB
   Evidence: PMID 10620517
   Rhea 30151; KEGG R09520; MetaNetX MNXR192652

7. MAR20117
   FAD + H2O => AMP + FMN + 2 H+  (peroxisome)
   Evidence: PMID 22185573
   KEGG R00160; MetaNetX MNXR198816

Genes: RFK, ACP3, ACP4, ACP7, FLAD1, LENEP, ENPP3, ENPP1, BLVRB